One subsystem of KBase model GCF_000400955.1, a genome-scale metabolic model of Spiroplasma syrphidicola EA-1: 3 reactions and 2 genes.
The model file names no subsystems; reactions are grouped by the subsystem or pathway that their identifiers have in BiGG, VMH, KEGG or MetaCyc, so a group may be only a fragment of its pathway.

- Phosphate + Propionyl-CoA <=> CoA + Propionyl phosphate in the cytosol. propanoyl-CoA:phosphate propanoyltransferase (EC 2.3.1.-, 2.3.1.222, 2.3.1.8), encoded by SSYRP_RS03960. KEGG R00921.
- ATP + Propionate <=> ADP + Propionyl phosphate in the cytosol. ATP:propanoate phosphotransferase (EC 2.7.2.1, 2.7.2.15), encoded by SSYRP_RS03955. KEGG R01353.
- NH3 + 2-Oxobutyrate => H2O + 1-Aminocyclopropane-1-carboxylate in the cytosol. 1-aminocyclopropane-1-carboxylate aminohydrolase (isomerizing) (EC 3.5.99.7, 4.1.99.4-), no gene assigned. KEGG R00997.

Subsystem: Propanoate metabolism